MEintmetabat2538Balanced (celawson87/reverseEcology): Purine conversions|pyrimidine conversions
Organism: an organism or community that the file does not name
12 reactions and 1 gene.

- H2O + dAMP => H+ + Phosphate + Deoxyadenosine in the cytoplasm. 2'-Deoxyadenosine 5'-monophosphate phosphohydrolase (EC 3.1.3.5, 3.1.3.5), encoded by kb|g.236108.CDS.13.
- H2O + Nicotinate ribonucleotide => H+ + Phosphate + Nicotinate D-ribonucleoside in the cytoplasm. Nicotinate D-ribonucleotide phosphohydrolase (EC 3.1.3.5), encoded by kb|g.236108.CDS.13.
- H2O + Nicotinamide ribonucleotide => H+ + Phosphate + N-Ribosylnicotinamide in the cytoplasm. Nicotinamide ribonucleotide phosphohydrolase (EC 3.1.3.5), encoded by kb|g.236108.CDS.13.
- H2O + CMP => H+ + Phosphate + Cytidine in the cytoplasm. Cytidine-5'-monophosphate phosphohydrolase (EC 3.1.3.5, 3.1.3.5), encoded by kb|g.236108.CDS.13.
- H2O + UMP => H+ + Phosphate + Uridine in the cytoplasm. Uridine 5'-monophosphate phosphohydrolase (EC 3.1.3.5, 3.1.3.5), encoded by kb|g.236108.CDS.13.
- H2O + dCMP => H+ + Phosphate + Deoxycytidine in the cytoplasm. 2'-Deoxycytidine 5'-monophosphate phosphohydrolase (EC 3.1.3.5, 3.1.3.5), encoded by kb|g.236108.CDS.13.
- H2O + dGMP => H+ + Phosphate + Deoxyguanosine in the cytoplasm. 2'-Deoxyguanosine 5'-monophosphate phosphohydrolase (EC 3.1.3.5, 3.1.3.5), encoded by kb|g.236108.CDS.13.
- H2O + GMP => H+ + Phosphate + Guanosine in the cytoplasm. Guanosine 5'-monophosphate phosphohydrolase (EC 3.1.3.5, 3.1.3.5), encoded by kb|g.236108.CDS.13.
- H2O + dTMP => H+ + Phosphate + Thymidine in the cytoplasm. Thymidylate 5'-phosphohydrolase (EC 3.1.3.35, 3.1.3.5, 3.1.3.5), encoded by kb|g.236108.CDS.13.
- H2O + AMP => H+ + Phosphate + Adenosine in the cytoplasm. Adenosine 5'-monophosphate phosphohydrolase (EC 3.1.3.5, 3.1.3.5), encoded by kb|g.236108.CDS.13.
- H2O + XMP => H+ + Phosphate + Xanthosine in the cytoplasm. Xanthosine 5'-phosphate phosphohydrolase (EC 3.1.3.5, 3.1.3.5), encoded by kb|g.236108.CDS.13.
- H2O + IMP => H+ + Phosphate + Inosine in the cytoplasm. Inosine 5'-monophosphate phosphohydrolase (EC 3.1.3.5, 3.1.3.5), encoded by kb|g.236108.CDS.13.